One subsystem of 470145.6 (emmamglass/ProbioticsAndWomensHealth), a genome-scale metabolic model of Phocaeicola coprocola DSM 17136: 15 reactions and 13 genes.
The model file names no subsystems; reactions are grouped by the subsystem or pathway that their identifiers have in BiGG, VMH, KEGG or MetaCyc, so a group may be only a fragment of its pathway.
Gene identifiers with a prefix, such as bsa:Bacsa_0837, appear to be sequence matches in KEGG and can belong to other species.

1. Acetolactate Synthase, EC 2.2.1.6
   2 Pyruvate + H+ -> CO2 + ALCTT  (cytosol)
   Genes: bsa:Bacsa_0837 or bsa:Bacsa_0838

2. 2,3-Dihydroxy-3-Methylbutanoate:Nadp+ Oxidoreductase (Isomerizing), EC 1.1.1.86
   ALCTT + NADPH + H+ <-> 2,3-Dihydroxy-isovalerate + NADP  (cytosol)
   Genes: bxy:BXY_12280

3. 2,3-Dihydroxy-3-methylbutanoate hydro-lyase, EC 4.2.1.9
   2,3-Dihydroxy-isovalerate -> H2O + 3-Methyl-2-oxobutanoate  (cytosol)
   Genes: bvu:BVU_2554

4. 3-CH3-2-OXOBUTANOATE-OH-CH3-XFER-RXN, EC 2.1.2.11
   H2O + 3-Methyl-2-oxobutanoate + 5-10-Methylenetetrahydrofolate <-> 2-Dehydropantoate + Tetrahydrofolate  (cytosol)
   Genes: bsa:Bacsa_1405

5. (R)-Pantoate:NADP+ 2-oxidoreductase, EC 1.1.1.169
   NADP + Pantoate <-> NADPH + H+ + 2-Dehydropantoate  (cytosol)
   Genes: sdz:Asd1617_00381 or bsa:Bacsa_2380

6. ATP:pantothenate 4'-phosphotransferase, EC 2.7.1.33, 2.7.1.34
   Pantetheine + ATP <-> Phosphopantetheine + ADP + H+  (cytosol)
   Genes: bsa:Bacsa_0185

7. Pantetheine-Phosphate Adenylyltransferase, EC 2.7.7.3
   Phosphopantetheine + ATP -> PPi + Dephospho-CoA  (cytosol)
   Genes: bvu:BVU_1236

8. Dephospho-Coa Kinase, EC 2.7.1.24
   Dephospho-CoA + ATP -> ADP + CoA + H+  (cytosol)
   Genes: bsa:Bacsa_1244 or pdt:Prede_1602

9. ATP:pantothenate 4'-phosphotransferase, EC 2.7.1.33
   N-Pantothenoylcysteine + ATP <-> (R)-4'-Phosphopantothenoyl-L-cysteine + ADP + H+  (cytosol)
   Genes: bsa:Bacsa_0185

10. N-[(R)-4'-Phosphopantothenoyl]-L-cysteine carboxy-lyase, EC 4.1.1.36
   (R)-4'-Phosphopantothenoyl-L-cysteine + H+ -> CO2 + Phosphopantetheine  (cytosol)
   Genes: bsa:Bacsa_1294

11. CoA:apo-[acyl-carrier-protein] pantetheinephosphotransferase, EC 2.7.8.-, 2.7.8.7
   apo-ACP + CoA <-> Adenosine 3-5-bisphosphate + ACP  (cytosol)
   Genes: bsa:Bacsa_2944

12. ATP:pantothenate 4-phosphotransferase
   H2O [cytosol] + ATP [cytosol] + PAN [extracellular] -> ADP [cytosol] + Phosphate [cytosol] + H+ [cytosol] + PAN [cytosol]

13. ATP:pantothenate 4'-phosphotransferase, EC 2.7.1.33
   ATP + PAN <-> 4-phosphopantothenate + ADP + H+  (cytosol)
   Genes: bsa:Bacsa_0185

14. (R)-4'-Phosphopantothenate:L-Cysteine Ligase, EC 6.3.2.5
   4-phosphopantothenate + CTP + L-Cysteine -> PPi + CMP + 2 H+ + (R)-4'-Phosphopantothenoyl-L-cysteine  (cytosol)
   Genes: bsa:Bacsa_1294

15. Pantothenate amidohydrolase, EC 3.5.1.22
   H2O + PAN <-> beta-Alanine + Pantoate  (cytosol)

Subsystem: Pantothenate and CoA biosynthesis